SRR9222308.asm1 (Gibbons-Lab/2021_microbiome_course_data): Transport, ABC system
Organism: an organism or community that the file does not name
19 reactions and 10 genes.
The model file names no subsystems; reactions are grouped by the subsystem or pathway that their identifiers have in BiGG, VMH, KEGG or MetaCyc, so a group may be only a fragment of its pathway.

- 4-Aminobutanoate [periplasm] + ATP [cytosol] + H2O [cytosol] -> 4-Aminobutanoate [cytosol] + ADP [cytosol] + H+ [cytosol] + Phosphate [cytosol]. GABA transport via ABC system  periplasm, encoded by k79_6_23 and k79_70_30.
- L-alanine-L-glutamate [periplasm] + ATP [cytosol] + H2O [cytosol] -> L-alanine-L-glutamate [cytosol] + ADP [cytosol] + H+ [cytosol] + Phosphate [cytosol]. L Alaninylglutamate  LalaLglu  transport via ABC system  periplasm, encoded by (k79_103_18 and k79_103_19 and k79_103_20 and k79_103_21) or (k79_103_18 and k79_103_19 and k79_103_20 and k79_103_21 and k79_109_59) or (k79_103_18 and k79_103_19 and k79_103_20 and k79_103_21 and k79_26_21).
- L alaninylhistidine [periplasm] + ATP [cytosol] + H2O [cytosol] -> ADP [cytosol] + L alaninylhistidine [cytosol] + H+ [cytosol] + Phosphate [cytosol]. L Alaninylhistidine  Ala His  transport via ABC system  periplasm, encoded by (k79_103_18 and k79_103_19 and k79_103_20 and k79_103_21) or (k79_103_18 and k79_103_19 and k79_103_20 and k79_103_21 and k79_109_59) or (k79_103_18 and k79_103_19 and k79_103_20 and k79_103_21 and k79_26_21).
- L alaninylleucine [periplasm] + ATP [cytosol] + H2O [cytosol] -> ADP [cytosol] + L alaninylleucine [cytosol] + H+ [cytosol] + Phosphate [cytosol]. L Alaninylleucine  Ala Leu  transport via ABC system  periplasm, encoded by (k79_103_18 and k79_103_19 and k79_103_20 and k79_103_21) or (k79_103_18 and k79_103_19 and k79_103_20 and k79_103_21 and k79_109_59) or (k79_103_18 and k79_103_19 and k79_103_20 and k79_103_21 and k79_26_21).
- L alaninylthreonine [periplasm] + ATP [cytosol] + H2O [cytosol] -> ADP [cytosol] + L alaninylthreonine [cytosol] + H+ [cytosol] + Phosphate [cytosol]. L Alaninylthreonine  Ala thr  transport via ABC system  periplasm, encoded by (k79_103_18 and k79_103_19 and k79_103_20 and k79_103_21) or (k79_103_18 and k79_103_19 and k79_103_20 and k79_103_21 and k79_109_59) or (k79_103_18 and k79_103_19 and k79_103_20 and k79_103_21 and k79_26_21).
- L alaninyltryptophan [periplasm] + ATP [cytosol] + H2O [cytosol] -> ADP [cytosol] + L alaninyltryptophan [cytosol] + H+ [cytosol] + Phosphate [cytosol]. L Alaninyltryptophan  Ala Trp  transport via ABC system  periplasm, encoded by (k79_103_18 and k79_103_19 and k79_103_20 and k79_103_21) or (k79_103_18 and k79_103_19 and k79_103_20 and k79_103_21 and k79_109_59) or (k79_103_18 and k79_103_19 and k79_103_20 and k79_103_21 and k79_26_21).
- ATP [cytosol] + L-Carnosine [periplasm] + H2O [cytosol] -> ADP [cytosol] + L-Carnosine [cytosol] + H+ [cytosol] + Phosphate [cytosol]. Carnosine transport via ABC system  periplasm, encoded by (k79_103_18 and k79_103_19 and k79_103_20 and k79_103_21) or (k79_103_18 and k79_103_19 and k79_103_20 and k79_103_21 and k79_109_59) or (k79_103_18 and k79_103_19 and k79_103_20 and k79_103_21 and k79_26_21).
- ATP [cytosol] + L glycinylglutamine [periplasm] + H2O [cytosol] -> ADP [cytosol] + L glycinylglutamine [cytosol] + H+ [cytosol] + Phosphate [cytosol]. L Glycinylglutamine  Gly Gln  transport via ABC system  periplasm, encoded by (k79_103_18 and k79_103_19 and k79_103_20 and k79_103_21) or (k79_103_18 and k79_103_19 and k79_103_20 and k79_103_21 and k79_109_59) or (k79_103_18 and k79_103_19 and k79_103_20 and k79_103_21 and k79_26_21).
- ATP [cytosol] + L glycinylglutamate [periplasm] + H2O [cytosol] -> ADP [cytosol] + L glycinylglutamate [cytosol] + H+ [cytosol] + Phosphate [cytosol]. L Glycinylglutamate  Gly Glu  transport via ABC system  periplasm, encoded by (k79_103_18 and k79_103_19 and k79_103_20 and k79_103_21) or (k79_103_18 and k79_103_19 and k79_103_20 and k79_103_21 and k79_109_59) or (k79_103_18 and k79_103_19 and k79_103_20 and k79_103_21 and k79_26_21).
- ATP [cytosol] + Glycylglycine [periplasm] + H2O [cytosol] -> ADP [cytosol] + Glycylglycine [cytosol] + H+ [cytosol] + Phosphate [cytosol]. L Glycinilglycine  Gly Gly  transport via ABC system  periplasm, encoded by (k79_103_18 and k79_103_19 and k79_103_20 and k79_103_21) or (k79_103_18 and k79_103_19 and k79_103_20 and k79_103_21 and k79_109_59) or (k79_103_18 and k79_103_19 and k79_103_20 and k79_103_21 and k79_26_21).
- ATP [cytosol] + L Glycinylmethionine [periplasm] + H2O [cytosol] -> ADP [cytosol] + L Glycinylmethionine [cytosol] + H+ [cytosol] + Phosphate [cytosol]. L Glycinylmethionine  Gly Met  transport via ABC system  periplasm, encoded by (k79_103_18 and k79_103_19 and k79_103_20 and k79_103_21) or (k79_103_18 and k79_103_19 and k79_103_20 and k79_103_21 and k79_109_59) or (k79_103_18 and k79_103_19 and k79_103_20 and k79_103_21 and k79_26_21).
- ATP [cytosol] + Glycylphenylalanine [periplasm] + H2O [cytosol] -> ADP [cytosol] + Glycylphenylalanine [cytosol] + H+ [cytosol] + Phosphate [cytosol]. L Glycinilphenylalanin  Gly Phe  transport via ABC system  periplasm, encoded by (k79_103_18 and k79_103_19 and k79_103_20 and k79_103_21) or (k79_103_18 and k79_103_19 and k79_103_20 and k79_103_21 and k79_109_59) or (k79_103_18 and k79_103_19 and k79_103_20 and k79_103_21 and k79_26_21).
- ATP [cytosol] + L glycinylserine [periplasm] + H2O [cytosol] -> ADP [cytosol] + L glycinylserine [cytosol] + H+ [cytosol] + Phosphate [cytosol]. L Glycinylserine  Gly Ser  transport via ABC system  periplasm, encoded by (k79_103_18 and k79_103_19 and k79_103_20 and k79_103_21) or (k79_103_18 and k79_103_19 and k79_103_20 and k79_103_21 and k79_109_59) or (k79_103_18 and k79_103_19 and k79_103_20 and k79_103_21 and k79_26_21).
- ATP [cytosol] + H2O [cytosol] + L histidinylglycine [periplasm] -> ADP [cytosol] + H+ [cytosol] + L histidinylglycine [cytosol] + Phosphate [cytosol]. L Histidinylglycine  His Gly  transport via ABC system  periplasm, encoded by (k79_103_18 and k79_103_19 and k79_103_20 and k79_103_21) or (k79_103_18 and k79_103_19 and k79_103_20 and k79_103_21 and k79_109_59) or (k79_103_18 and k79_103_19 and k79_103_20 and k79_103_21 and k79_26_21).
- ATP [cytosol] + H2O [cytosol] + L histidinylhistidine [periplasm] -> ADP [cytosol] + H+ [cytosol] + L histidinylhistidine [cytosol] + Phosphate [cytosol]. L Histidinylhistidine  His His  transport via ABC system  periplasm, encoded by (k79_103_18 and k79_103_19 and k79_103_20 and k79_103_21) or (k79_103_18 and k79_103_19 and k79_103_20 and k79_103_21 and k79_109_59) or (k79_103_18 and k79_103_19 and k79_103_20 and k79_103_21 and k79_26_21).
- ATP [cytosol] + H2O [cytosol] + Leucylleucine [periplasm] -> ADP [cytosol] + H+ [cytosol] + Leucylleucine [cytosol] + Phosphate [cytosol]. L leucylleucine  leuleu  transport via ABC system  periplasm, encoded by (k79_103_18 and k79_103_19 and k79_103_20 and k79_103_21) or (k79_103_18 and k79_103_19 and k79_103_20 and k79_103_21 and k79_109_59) or (k79_103_18 and k79_103_19 and k79_103_20 and k79_103_21 and k79_26_21).
- ATP [cytosol] + H2O [cytosol] + Phenylacetaldehyde [periplasm] -> ADP [cytosol] + H+ [cytosol] + Phenylacetaldehyde [cytosol] + Phosphate [cytosol]. Phenylacetaldehyde transport via ABC system  periplasm, encoded by k79_26_2.
- ATP [cytosol] + H2O [cytosol] + Phenethylamine [periplasm] -> ADP [cytosol] + H+ [cytosol] + Phenethylamine [cytosol] + Phosphate [cytosol]. Phenyl ethylamine transport via ABC system  periplasm, encoded by k79_26_2.
- ATP [cytosol] + H2O [cytosol] + Urea [periplasm] -> ADP [cytosol] + H+ [cytosol] + Phosphate [cytosol] + Urea [cytosol]. Urea transport via ABC system (periplasm), encoded by k79_101_157.

Genes: k79_6_23, k79_70_30, k79_103_18, k79_103_19, k79_103_20, k79_103_21, k79_109_59, k79_26_21, k79_26_2, k79_101_157